One subsystem of SRR9220682.asm1 (Gibbons-Lab/2021_microbiome_course_data), a genome-scale metabolic model of an organism or community that the file does not name: 19 reactions and 22 genes.
The model file names no subsystems; reactions are grouped by the subsystem or pathway that their identifiers have in BiGG, VMH, KEGG or MetaCyc, so a group may be only a fragment of its pathway.

1. L 3 aminoisobutyrate transaminase
   L-Alanine + (S)-Methylmalonate semialdehyde <=> L-3-Amino-isobutanoate + Pyruvate  (cytosol)
   Genes: k141_60_50

2. 2-aceto-2-hydroxybutanoate synthase, EC 2.2.1.6
   2-Oxobutanoate + H+ + Pyruvate => (S)-2-Aceto-2-hydroxybutanoate + CO2  (cytosol)
   Genes: k141_104_6 or k141_1_8 or k141_34_29 or k141_45_26 or k141_46_21 or (k141_104_6 and k141_46_21) or (k141_1_8 and k141_34_29) or (k141_1_8 and k141_46_21) or (k141_23_106 and k141_46_21)
   Rhea 27654, 27655; KEGG R08648; MetaNetX MNXR95260

3. Ketol-acid reductoisomerase (2-Acetolactate), EC 1.1.1.86
   (S)-2-Aceto-2-hydroxybutanoate + H+ + NADPH <=> (R)-2,3-Dihydroxy-3-methylpentanoate + NADP+  (cytosol)
   Genes: k141_46_20
   Rhea 13493, 13494; MetaNetX MNXR100902

4. Dihydroxy-acid dehydratase (2,3-dihydroxy-3-methylpentanoate), EC 4.2.1.9
   (R)-2,3-Dihydroxy-3-methylpentanoate => (S)-3-Methyl-2-oxopentanoate + H2O  (cytosol)
   Genes: k141_104_5 or k141_73_105
   Rhea 27694, 27695; KEGG R05070; MetaNetX MNXR97359

5. Isoleucine transaminase, EC 2.6.1.42
   2-Oxoglutarate + L-Isoleucine <=> (S)-3-Methyl-2-oxopentanoate + L-Glutamate  (cytosol)
   Genes: k141_23_23
   Rhea 24801, 24802; KEGG R02199; MetaNetX MNXR96228

6. Leucine transaminase, EC 2.6.1.42, 2.6.1.6, 2.6.1.67
   2-Oxoglutarate + L-Leucine <=> 4-Methyl-2-oxopentanoate + L-Glutamate  (cytosol)
   Genes: k141_23_23
   Rhea 18321, 18322; KEGG R01090; MetaNetX MNXR96229

7. Valine transaminase, EC 2.6.1.42, 2.6.1.6
   2-Oxoglutarate + L-Valine <=> 3-Methyl-2-oxobutanoate + L-Glutamate  (cytosol)
   Genes: k141_23_23
   Rhea 24813, 24814; KEGG R01214; MetaNetX MNXR96230

8. 2-isopropylmalate synthase, EC 2.3.3.13
   3-Methyl-2-oxobutanoate + Acetyl-CoA + H2O => 3-Carboxy-3-hydroxy-4-methylpentanoate + CoA + H+  (cytosol)
   Genes: k141_46_15
   Rhea 21524, 21525; KEGG R01213; MetaNetX MNXR100879

9. 2-isopropylmalate hydratase, EC 4.2.1.33
   2-Isopropylmaleate + H2O <=> 3-Carboxy-3-hydroxy-4-methylpentanoate  (cytosol)
   Genes: k141_42_195 or k141_42_197 or (k141_42_195 and k141_42_196) or (k141_42_196 and k141_42_197) or (k141_42_196 and k141_42_198) or (k141_42_197 and k141_42_198)
   Rhea 16293, 16294; KEGG R03968; MetaNetX MNXR100826

10. Acetolactate synthase, EC 2.2.1.6
   H+ + 2 Pyruvate => (S)-2-Acetolactate + CO2  (cytosol)
   Genes: k141_104_6 or k141_106_15 or k141_1_8 or k141_34_29 or k141_45_26 or k141_46_21 or (k141_104_6 and k141_46_21) or (k141_1_8 and k141_34_29) or (k141_1_8 and k141_46_21)
   Rhea 25249, 25250; KEGG R00226; MetaNetX MNXR95271

11. Ketol-acid reductoisomerase (2,3-dihydroxy-3-methylbutanoate), EC 1.1.1.383, 1.1.1.86
   (R)-2,3-Dihydroxy-3-methylbutanoate + NADP+ <=> (S)-2-Acetolactate + H+ + NADPH  (cytosol)
   Genes: k141_46_20
   Rhea 22068, 22069; KEGG R04439; MetaNetX MNXR97523

12. Dihydroxy-acid dehydratase (2,3-dihydroxy-3-methylbutanoate), EC 4.2.1.9
   (R)-2,3-Dihydroxy-3-methylbutanoate => 3-Methyl-2-oxobutanoate + H2O  (cytosol)
   Genes: k141_104_5 or k141_73_105
   Rhea 24809, 24810; KEGG R04441; MetaNetX MNXR97358

13. IBHH
   2 methylbutyraldehyde + NADH <=> H+ + Isobutanol + NAD+  (cytosol)
   Genes: k141_23_108 or k141_31_24

14. 3-isopropylmalate dehydrogenase, EC 1.1.1.85
   3-Carboxy-2-hydroxy-4-methylpentanoate + NAD+ => 3-Carboxy-4-methyl-2-oxopentanoate + H+ + NADH  (cytosol)
   Genes: k141_104_4
   Rhea 10892, 10893; KEGG R04426; MetaNetX MNXR100878

15. 2-Oxo-4-methyl-3-carboxypentanoate decarboxylation, EC 1.1.1.85
   3-Carboxy-4-methyl-2-oxopentanoate + H+ => 4-Methyl-2-oxopentanoate + CO2  (cytosol)
   Genes: k141_104_4 (can also be spontaneous)
   Rhea 25078, 25079; KEGG R01652; MetaNetX MNXR102180

16. 3-isopropylmalate dehydratase, EC 4.2.1.33
   3-Carboxy-2-hydroxy-4-methylpentanoate <=> 2-Isopropylmaleate + H2O  (cytosol)
   Genes: k141_42_195 or k141_42_197 or (k141_42_195 and k141_42_196) or (k141_42_196 and k141_42_197) or (k141_42_196 and k141_42_198) or (k141_42_197 and k141_42_198)
   Rhea 10676, 10677; KEGG R04001; MetaNetX MNXR100827

17. Methylmalonate semialdehyde dehydrogenase, EC 1.2.1.27
   2-Methyl-3-oxopropanoate + CoA + NAD+ => CO2 + NADH + Propanoyl-CoA  (cytosol)
   Genes: k141_77_16
   KEGG R00922; MetaNetX MNXR101662

18. L-threonine deaminase, EC 4.3.1.19
   L-Threonine => 2-Oxobutanoate + Ammonium  (cytosol)
   Genes: k141_104_6 or k141_106_15 or k141_46_21 or k141_47_171
   Rhea 22108, 22109; KEGG R00996; MetaNetX MNXR104714

19. Isoleucine biosynthesi step i
   2-Oxobutanoate + Hydroxy ethyl Thiamin diphosphate => (S)-2-Aceto-2-hydroxybutanoate + Thiamine diphosphate  (cytosol)
   Genes: k141_104_6 or (k141_1_8 and k141_46_21)
   MetaNetX MNXR105294

Subsystem: Valine, leucine, and isoleucine metabolism